Organism: Escherichia coli DORA_B_14
Category: Metabolite Pathway / Metabolic
Propagated by homology from SMP0641495

## Summary
Phospholipids are membrane components in E. coli. The major phospholipids of E. coli are phosphatidylethanolamine, phosphatidylglycerol, and cardiolipin. All phospholipids contain sn-glycerol-3-phosphate esterified with fatty acids at the sn-1 and sn-2 positions. The reaction starts from a glycerone phosphate (dihydroxyacetone phosphate) produced in glycolysis. The glycerone phosphate is transformed into an sn-glycerol 3-phosphate (glycerol 3 phosphate) by NADPH-driven glycerol-3-phosphate dehydrogenase. sn-Glycerol 3-phosphate is transformed to a 1-acyl-sn-glycerol 3-phosphate (lysophosphatidic acid). This can be achieved by an sn-glycerol-3-phosphate acyltransferase that interacts either with a long-chain acyl-CoA or with an acyl-[acp]. The 1-acyl-sn-glycerol 3-phosphate is transformed into a 1,2-diacyl-sn-glycerol 3-phosphate (phosphatidic acid) through a 1-acylglycerol-3-phosphate O-acyltransferase. This compound is then converted into a CPD-diacylglycerol through a CTP phosphatidate cytididyltransferase. CPD-diacylglycerol can be transformed either into an L-1-phosphatidylserine or an L-1-phosphatidylglycerol-phosphate through a phosphatidylserine synthase or a phosphatidylglycerophosphate synthase, respectively. The L-1-phosphatidylserine transforms into L-1-phosphatidylethanolamine through a phosphatidylserine decarboxylase. On the other hand, L-1-phosphatidylglycerol-phosphate gets transformed into an L-1-phosphatidyl-glycerol through a phosphatidylglycerophosphatase. These 2 products combine to produce a cardiolipin and an ethanolamine. The L-1 phosphatidyl-glycerol can also interact with cardiolipin synthase resulting in a glycerol and a cardiolipin.

## References
PMID 8041620, PMID 9278503, PMID 16738553, PMID 10074094, PMID 6251087, PMID 6997313, PMID 1557036, PMID 2995358

Pathway: Cardiolipin Biosynthesis CL(16:1(9Z)/18:1(9Z)/16:1(9Z)/14:0) (SMP0671885)